Pathway: Metabolic pathways - Wolbachia endosymbiont of Ostrinia scapulalis (part 3 of 3)
KEGG pathway wek01100
Organism: Wolbachia endosymbiont of Ostrinia scapulalis (Prokaryotes > Bacteria > Alphaproteobacteria > Wolbachia)
Genes are placed on KEGG's reference pathway by orthology. The organism may not use every step.

[Further reactions]
Ubiquinone + NADH + H+ => Ubiquinol + NAD+. Ubiquinone + NADH + H+ + 4 H+ <=> Ubiquinol + NAD+ + 4 H+ (R11945, EC 7.1.1.2). Catalysed by NADH-quinone oxidoreductase subunit A: ndhC (M1L26_000180); NADH-quinone oxidoreductase subunit B: M1L26_000181; NADH-quinone oxidoreductase subunit C: M1L26_000182; NADH-quinone oxidoreductase subunit D: M1L26_000926; NADH-quinone oxidoreductase subunit E: nuoE (M1L26_000803); NADH-quinone oxidoreductase subunit F: nuoF (M1L26_001222); NADH-quinone oxidoreductase subunit G: nuoG (M1L26_000276); NADH-quinone oxidoreductase subunit H: nuoH (M1L26_000278); NADH-quinone oxidoreductase subunit I: nuoI (M1L26_001225); NADH-quinone oxidoreductase subunit J: M1L26_000847; NADH-quinone oxidoreductase subunit K: nuoK (M1L26_000848); NADH-quinone oxidoreductase subunit L: nuoL (M1L26_000849); NADH-quinone oxidoreductase subunit M: M1L26_000850; NADH-quinone oxidoreductase subunit N: M1L26_000851.
D-Ribose 5-phosphate <=> 5-Phospho-alpha-D-ribose 1-diphosphate. ATP + D-Ribose 5-phosphate <=> AMP + 5-Phospho-alpha-D-ribose 1-diphosphate (R01049, EC 2.7.6.1). Catalysed by ribose-phosphate pyrophosphokinase: M1L26_000588.
2-Oxoadipate <=> Glutaryl-CoA. 2-Oxoadipate + CoA + NAD+ <=> Glutaryl-CoA + CO2 + NADH + H+ (R01933, EC 1.2.1.-). Catalysed by dihydrolipoyl dehydrogenase: lpdA; 2-oxoglutarate dehydrogenase E2 component (dihydrolipoamide succinyltransferase): odhB.
Malonyl-[acyl-carrier protein] + Hexadecanoyl-[acp] <=> 3-Oxostearoyl-[acp]. Hexadecanoyl-[acp] + Malonyl-[acyl-carrier protein] <=> 3-Oxostearoyl-[acp] + Acyl-carrier protein + CO2 (R07762, EC 2.3.1.179). Catalysed by 3-oxoacyl-[acyl-carrier-protein] synthase II: fabF.
3-Oxostearoyl-[acp] <=> (3R)-3-Hydroxyoctadecanoyl-[acyl-carrier protein]. 3-Oxostearoyl-[acp] + NADPH + H+ <=> (3R)-3-Hydroxyoctadecanoyl-[acyl-carrier protein] + NADP+ (R07763, EC 1.1.1.100). Catalysed by 3-oxoacyl-[acyl-carrier protein] reductase: fabG.
(3R)-3-Hydroxyoctadecanoyl-[acyl-carrier protein] <=> (2E)-Octadecenoyl-[acp]. (3R)-3-Hydroxyoctadecanoyl-[acyl-carrier protein] <=> (2E)-Octadecenoyl-[acp] + H2O (R07764, EC 2.3.1.-, 4.2.1.-). Catalysed by 3-hydroxyacyl-[acyl-carrier-protein] dehydratase: fabZ.
(2E)-Octadecenoyl-[acp] <=> Octadecanoyl-[acyl-carrier protein]. (2E)-Octadecenoyl-[acp] + NADH + H+ <=> Octadecanoyl-[acyl-carrier protein] + NAD+ (R07765, EC 1.3.1.9). Catalysed by enoyl-[acyl-carrier protein] reductase I: M1L26_000623; enoyl-[acyl-carrier protein] reductase II: M1L26_000924.
CoA <=> Acyl-carrier protein. CoA + Apo-[acyl-carrier protein] <=> Adenosine 3',5'-bisphosphate + Acyl-carrier protein (R01625, EC 2.7.8.7). Catalysed by holo-[acyl-carrier protein] synthase: M1L26_000673.
Acetyl-CoA <=> Malonyl-CoA. Malonyl-CoA <=> Acetyl-CoA + CO2 (R00233, EC 4.1.1.9). Catalysed by malonyl-CoA decarboxylase: M1L26_000768.
L-Glutamate <=> L-Glutamine. L-Glutamine + H2O <=> L-Glutamate + Ammonia (R00256, EC 3.5.1.2, 6.3.5.5). Catalysed by carbamoyl-phosphate synthase large subunit: carB; carbamoyl-phosphate synthase small subunit: carA; phosphoribosylformylglycinamidine synthase subunit PurQ / glutaminase: M1L26_000144.
L-Glutamate <=> (S)-1-Pyrroline-5-carboxylate. (S)-1-Pyrroline-5-carboxylate + NAD+ + 2 H2O <=> L-Glutamate + NADH + H+ (R00707, EC 1.2.1.88). Catalysed by RHH-type transcriptional regulator, proline utilization regulon repressor / proline dehydrogenase / delta 1-pyrroline-5-carboxylate dehydrogenase: putA.
2-Oxoglutarate <=> L-Glutamate. L-Glutamate + NAD+ + H2O <=> 2-Oxoglutarate + Ammonia + NADH + H+ (R00243, EC 1.4.1.2). Catalysed by glutamate dehydrogenase: M1L26_000742.
(4R)-4-Hydroxy-2-oxoglutarate <=> L-erythro-4-Hydroxyglutamate. L-erythro-4-Hydroxyglutamate + 2-Oxoglutarate <=> (4R)-4-Hydroxy-2-oxoglutarate + L-Glutamate (R05052, EC 2.6.1.1). Catalysed by aspartate aminotransferase: M1L26_000002.
L-erythro-4-Hydroxyglutamate <=> L-1-Pyrroline-3-hydroxy-5-carboxylate. L-1-Pyrroline-3-hydroxy-5-carboxylate + NAD+ + 2 H2O <=> L-erythro-4-Hydroxyglutamate + NADH + H+ (R04444, EC 1.2.1.88). Catalysed by RHH-type transcriptional regulator, proline utilization regulon repressor / proline dehydrogenase / delta 1-pyrroline-5-carboxylate dehydrogenase: putA.
L-erythro-4-Hydroxyglutamate <=> L-1-Pyrroline-3-hydroxy-5-carboxylate. L-1-Pyrroline-3-hydroxy-5-carboxylate + NADP+ + 2 H2O <=> L-erythro-4-Hydroxyglutamate + NADPH + H+ (R04445, EC 1.2.1.88). Catalysed by RHH-type transcriptional regulator, proline utilization regulon repressor / proline dehydrogenase / delta 1-pyrroline-5-carboxylate dehydrogenase: putA.
L-erythro-4-Hydroxyglutamate <=> L-4-Hydroxyglutamate semialdehyde. L-erythro-4-Hydroxyglutamate + NADH + H+ <=> L-4-Hydroxyglutamate semialdehyde + NAD+ + H2O (R05051, EC 1.2.1.88). Catalysed by RHH-type transcriptional regulator, proline utilization regulon repressor / proline dehydrogenase / delta 1-pyrroline-5-carboxylate dehydrogenase: putA.
Glycine <=> L-Threonine. L-Threonine <=> Glycine + Acetaldehyde (R00751, EC 4.1.2.48). Catalysed by threonine aldolase: M1L26_000211, M1L26_000212.
Pyruvate <=> Acetyl-CoA. Pyruvate + CoA + NAD+ <=> Acetyl-CoA + CO2 + NADH + H+ (R00209, EC 1.2.1.104). Catalysed by pyruvate dehydrogenase E1 component subunit alpha: pdhA (M1L26_000638); pyruvate dehydrogenase E1 component subunit beta: M1L26_000445; dihydrolipoyl dehydrogenase: lpdA; pyruvate dehydrogenase E2 component (dihydrolipoyllysine-residue acetyltransferase): M1L26_001116.
Pyruvate <=> L-Cysteine. L-Cysteine + H2O <=> Hydrogen sulfide + Pyruvate + Ammonia (R00782, EC 4.4.1.13). Catalysed by cysteine-S-conjugate beta-lyase: metC.
L-Cystine <=> Thiocysteine. L-Cystine + H2O <=> Pyruvate + Ammonia + Thiocysteine (R02408, EC 4.4.1.13). Catalysed by cysteine-S-conjugate beta-lyase: metC.
L-Cysteate <=> 3-Sulfopyruvate. L-Cysteate + 2-Oxoglutarate <=> 3-Sulfopyruvate + L-Glutamate (R02433, EC 2.6.1.1). Catalysed by aspartate aminotransferase: M1L26_000002.
D-Alanine <=> D-Alanyl-D-alanine. ATP + 2 D-Alanine <=> ADP + Orthophosphate + D-Alanyl-D-alanine (R01150, EC 6.3.2.4). Catalysed by D-alanine-D-alanine ligase: M1L26_000718.
3-Sulfinylpyruvate <=> 3-Sulfino-L-alanine. 3-Sulfino-L-alanine + 2-Oxoglutarate <=> 3-Sulfinylpyruvate + L-Glutamate (R02619, EC 2.6.1.1). Catalysed by aspartate aminotransferase: M1L26_000002.
L-Cysteine + [Enzyme]-cysteine <=> [Enzyme]-S-sulfanylcysteine. [Enzyme]-cysteine + L-Cysteine <=> [Enzyme]-S-sulfanylcysteine + L-Alanine (R07460, EC 2.8.1.7). Catalysed by cysteine desulfurase: M1L26_000020, M1L26_001235.
Mercaptopyruvate <=> L-Cysteine. L-Cysteine + 2-Oxoglutarate <=> Mercaptopyruvate + Glutamate (R00896, EC 2.6.1.1). Catalysed by aspartate aminotransferase: M1L26_000002.
2-Oxoglutarate <=> Succinyl-CoA. 2-Oxoglutarate + CoA + NAD+ <=> Succinyl-CoA + CO2 + NADH + H+ (R08549, EC 1.2.1.105). Catalysed by 2-oxoglutarate dehydrogenase E1 component: M1L26_001037; dihydrolipoyl dehydrogenase: lpdA; 2-oxoglutarate dehydrogenase E2 component (dihydrolipoamide succinyltransferase): odhB.
D-Glutamate <=> D-Glutamine. D-Glutamine + H2O <=> D-Glutamate + Ammonia (R01579, EC 3.5.1.2). Catalysed by phosphoribosylformylglycinamidine synthase subunit PurQ / glutaminase: M1L26_000144.
Itaconate <=> Itaconyl-CoA. ATP + Itaconate + CoA <=> ADP + Orthophosphate + Itaconyl-CoA (R02404, EC 6.2.1.5). Catalysed by succinyl-CoA synthetase alpha subunit: sucD; succinyl-CoA synthetase beta subunit: sucC.
Xanthosine 5'-phosphate <=> Xanthosine. Xanthosine 5'-phosphate + H2O <=> Xanthosine + Orthophosphate (R02719, EC 3.1.3.5). Catalysed by 5'/3'-nucleotidase: surE.
dGTP <=> Deoxyguanosine. dGTP + H2O <=> Deoxyguanosine + Triphosphate (R01856, EC 3.1.5.1). Catalysed by dGTPase: M1L26_000016.
Deoxyguanosine <=> dGMP. dGMP + H2O <=> Deoxyguanosine + Orthophosphate (R01968, EC 3.1.3.5). Catalysed by 5'/3'-nucleotidase: surE.
Dihydrofolate <=> Folate. Dihydrofolate + NAD+ <=> Folate + NADH + H+ (R02235, EC 1.5.1.3). Catalysed by dihydrofolate reductase: M1L26_000884.
Folate <=> Tetrahydrofolate. Tetrahydrofolate + 2 NAD+ <=> Folate + 2 NADH + 2 H+ (R00937, EC 1.5.1.3). Catalysed by dihydrofolate reductase: M1L26_000884.
Tetrahydrofolate <=> 10-Formyltetrahydrofolate. L-Methionyl-tRNA + 10-Formyltetrahydrofolate <=> Tetrahydrofolate + N-Formylmethionyl-tRNA (R03940, EC 2.1.2.9). Catalysed by methionyl-tRNA formyltransferase: fmt (M1L26_001186).
Tetrahydrofolate <=> 5,10-Methenyltetrahydrofolate. 5'-Phosphoribosylglycinamide + 5,10-Methenyltetrahydrofolate + H2O <=> 5'-Phosphoribosyl-N-formylglycinamide + Tetrahydrofolate (R04326, EC 2.1.2.2). Catalysed by phosphoribosylglycinamide formyltransferase 1: M1L26_001138.
Folate <=> Tetrahydrofolate. Tetrahydrofolate + 2 NADP+ <=> Folate + 2 NADPH + 2 H+ (R00940, EC 1.5.1.3). Catalysed by dihydrofolate reductase: M1L26_000884.
Dihydrofolate <=> Folate. Dihydrofolate + NADP+ <=> Folate + NADPH + H+ (R02236, EC 1.5.1.3). Catalysed by dihydrofolate reductase: M1L26_000884.
dADP <=> dAMP. ATP + dAMP <=> ADP + dADP (R01547, EC 2.7.4.3). Catalysed by adenylate kinase: M1L26_000365.
dAMP <=> Deoxyadenosine. dAMP + H2O <=> Deoxyadenosine + Orthophosphate (R02088, EC 3.1.3.5). Catalysed by 5'/3'-nucleotidase: surE.
Dimethylallyl diphosphate <=> tRNA containing 6-isopentenyladenosine. Dimethylallyl diphosphate + tRNA adenine <=> Diphosphate + tRNA containing 6-isopentenyladenosine (R01122, EC 2.5.1.75). Catalysed by tRNA dimethylallyltransferase: miaA (M1L26_000498).
D-Fructose 1-phosphate <=> Glycerone phosphate. D-Fructose 1-phosphate <=> Glycerone phosphate + D-Glyceraldehyde (R02568, EC 4.1.2.13). Catalysed by fructose-bisphosphate aldolase, class I: M1L26_000263.
CTP <=> CMP. CTP + H2O <=> CMP + Diphosphate (R00515, EC 3.6.1.-). Catalysed by nucleoside triphosphate pyrophosphatase: maf (M1L26_000468).
CMP <=> Cytidine. CMP + H2O <=> Cytidine + Orthophosphate (R00511, EC 3.1.3.5). Catalysed by 5'/3'-nucleotidase: surE.
dCTP <=> dUTP. dCTP + H2O <=> dUTP + Ammonia (R02325, EC 3.5.4.13). Catalysed by dCTP deaminase: M1L26_000423.
dUDP <=> dUMP. ATP + dUMP <=> ADP + dUDP (R02098, EC 2.7.4.9). Catalysed by dTMP kinase: tmk.
L-Serine <=> 5,10-Methylenetetrahydromethanopterin. L-Serine + 5,6,7,8-Tetrahydromethanopterin <=> 5,10-Methylenetetrahydromethanopterin + Glycine + H2O (R09099, EC 2.1.2.1). Catalysed by glycine hydroxymethyltransferase: M1L26_000006.
Uroporphyrinogen I <=> Coproporphyrinogen I. Uroporphyrinogen I <=> Coproporphyrinogen I + 4 CO2 (R04972, EC 4.1.1.37). Catalysed by uroporphyrinogen decarboxylase: hemE.
Heme <=> Heme O. Heme + H2O + trans,trans-Farnesyl diphosphate <=> Heme O + Diphosphate (R07411, EC 2.5.1.141). Catalysed by heme o synthase: M1L26_000643.
Heme O <=> Heme A. Heme O + H2O + 2 Acceptor <=> Heme A + 2 Reduced acceptor (R07412, EC 1.17.99.9). Catalysed by heme a synthase: M1L26_000938.
UMP <=> UTP. UTP + H2O <=> UMP + Diphosphate (R00662, EC 3.6.1.-). Catalysed by nucleoside triphosphate pyrophosphatase: maf.
UMP <=> Uridine. UMP + H2O <=> Uridine + Orthophosphate (R00963, EC 3.1.3.5). Catalysed by 5'/3'-nucleotidase: surE.
Thiamin diphosphate <=> Thiamin triphosphate. Thiamin diphosphate + ADP <=> Thiamin triphosphate + AMP (R11319, EC 2.7.4.3). Catalysed by adenylate kinase: M1L26_000365.
Inositol 1-phosphate <=> myo-Inositol. Inositol 1-phosphate + H2O <=> myo-Inositol + Orthophosphate (R01185, EC 3.1.3.25). Catalysed by myo-inositol-1(or 4)-monophosphatase: M1L26_001127.
2-Polyprenyl-6-methoxyphenol <=> 2-Polyprenyl-6-methoxy-1,4-benzoquinone. 2-Polyprenyl-6-methoxyphenol + Oxygen <=> 2-Polyprenyl-6-methoxy-1,4-benzoquinone + H2O (R08773, EC 1.14.13.-). Catalysed by 2-octaprenyl-6-methoxyphenol hydroxylase: ubiH.
2-Polyprenyl-6-methoxy-1,4-benzoquinone <=> 2-Polyprenyl-3-methyl-6-methoxy-1,4-benzoquinone. 2-Polyprenyl-6-methoxy-1,4-benzoquinone + S-Adenosyl-L-methionine <=> 2-Polyprenyl-3-methyl-6-methoxy-1,4-benzoquinone + S-Adenosyl-L-homocysteine (R08774). Catalysed by demethylmenaquinone methyltransferase / 2-methoxy-6-polyprenyl-1,4-benzoquinol methylase: ubiE.
2-Polyprenyl-3-methyl-6-methoxy-1,4-benzoquinone <=> 2-Polyprenyl-3-methyl-5-hydroxy-6-methoxy-1,4-benzoquinone. 2-Polyprenyl-3-methyl-6-methoxy-1,4-benzoquinone + Reduced acceptor + Oxygen <=> 2-Polyprenyl-3-methyl-5-hydroxy-6-methoxy-1,4-benzoquinone + Acceptor + H2O (R08775, EC 1.14.13.-). Catalysed by 3-demethoxyubiquinol 3-hydroxylase: M1L26_000088.
meso-2,6-Diaminoheptanedioate <=> UDP-N-acetylmuramoyl-L-alanyl-gamma-D-glutamyl-meso-2,6-diaminopimelate. ATP + UDP-N-acetylmuramoyl-L-alanyl-D-glutamate + meso-2,6-Diaminoheptanedioate <=> ADP + Orthophosphate + UDP-N-acetylmuramoyl-L-alanyl-gamma-D-glutamyl-meso-2,6-diaminopimelate (R02788, EC 6.3.2.13). Catalysed by UDP-N-acetylmuramoyl-L-alanyl-D-glutamate--2,6-diaminopimelate ligase: M1L26_000499.
UDP-N-acetylmuramoyl-L-alanyl-gamma-D-glutamyl-meso-2,6-diaminopimelate <=> UDP-N-acetylmuramoyl-L-alanyl-D-glutamyl-6-carboxy-L-lysyl-D-alanyl-D-alanine. ATP + UDP-N-acetylmuramoyl-L-alanyl-gamma-D-glutamyl-meso-2,6-diaminopimelate + D-Alanyl-D-alanine <=> ADP + Orthophosphate + UDP-N-acetylmuramoyl-L-alanyl-D-glutamyl-6-carboxy-L-lysyl-D-alanyl-D-alanine (R04617, EC 6.3.2.10). Catalysed by UDP-N-acetylmuramoyl-tripeptide--D-alanyl-D-alanine ligase: M1L26_000176.
UDP-N-acetylmuramoyl-L-alanyl-D-glutamyl-6-carboxy-L-lysyl-D-alanyl-D-alanine <=> Undecaprenyl-diphospho-N-acetylmuramoyl-L-alanyl-D-glutamyl-meso-2,6-diaminopimeloyl-D-alanyl-D-alanine. UDP-N-acetylmuramoyl-L-alanyl-D-glutamyl-6-carboxy-L-lysyl-D-alanyl-D-alanine + di-trans,poly-cis-Undecaprenyl phosphate <=> UMP + Undecaprenyl-diphospho-N-acetylmuramoyl-L-alanyl-D-glutamyl-meso-2,6-diaminopimeloyl-D-alanyl-D-alanine (R05630, EC 2.7.8.13). Catalysed by phospho-N-acetylmuramoyl-pentapeptide-transferase: mraY (M1L26_000134).
Undecaprenyl-diphospho-N-acetylmuramoyl-L-alanyl-D-glutamyl-meso-2,6-diaminopimeloyl-D-alanyl-D-alanine <=> Undecaprenyl-diphospho-N-acetylmuramoyl-(N-acetylglucosamine)-L-alanyl-D-glutamyl-meso-2,6-diaminopimeloyl-D-alanyl-D-alanine. Undecaprenyl-diphospho-N-acetylmuramoyl-L-alanyl-D-glutamyl-meso-2,6-diaminopimeloyl-D-alanyl-D-alanine + UDP-N-acetyl-alpha-D-glucosamine <=> Undecaprenyl-diphospho-N-acetylmuramoyl-(N-acetylglucosamine)-L-alanyl-D-glutamyl-meso-2,6-diaminopimeloyl-D-alanyl-D-alanine + UDP (R05032, EC 2.4.1.227). Catalysed by UDP-N-acetylglucosamine--N-acetylmuramyl-(pentapeptide) pyrophosphoryl-undecaprenol N-acetylglucosamine transferase: M1L26_000068.
Nicotinate D-ribonucleotide <=> Nicotinate D-ribonucleoside. Nicotinate D-ribonucleotide + H2O <=> Nicotinate D-ribonucleoside + Orthophosphate (R03346, EC 3.1.3.5). Catalysed by 5'/3'-nucleotidase: surE.
NAD+ <=> NADP+. ATP + NAD+ <=> ADP + NADP+ (R00104, EC 2.7.1.23). Catalysed by NAD+ kinase: M1L26_000973.
dGDP <=> dGMP. ATP + dGMP <=> ADP + dGDP (R02090, EC 2.7.4.8). Catalysed by guanylate kinase: gmk.
Pyridoxal phosphate <=> Pyridoxamine phosphate. Pyridoxamine phosphate + H2O + Oxygen <=> Pyridoxal phosphate + Ammonia + Hydrogen peroxide (R00277, EC 1.4.3.5). Catalysed by pyridoxamine 5'-phosphate oxidase: pdxH.
Thiamine <=> 5-(2-Hydroxyethyl)-4-methylthiazole + 4-Amino-5-hydroxymethyl-2-methylpyrimidine. Thiamine + H2O <=> 4-Amino-5-hydroxymethyl-2-methylpyrimidine + 5-(2-Hydroxyethyl)-4-methylthiazole + H+ (R02133, EC 3.5.99.2). Catalysed by thiaminase (transcriptional activator TenA): M1L26_000321.
4-Amino-5-aminomethyl-2-methylpyrimidine <=> 4-Amino-5-hydroxymethyl-2-methylpyrimidine. 4-Amino-5-aminomethyl-2-methylpyrimidine + H2O <=> 4-Amino-5-hydroxymethyl-2-methylpyrimidine + Ammonia (R09993, EC 3.5.99.2). Catalysed by thiaminase (transcriptional activator TenA): M1L26_000321.
dTTP <=> dTMP. dTTP + H2O <=> dTMP + Diphosphate (R11323, EC 3.6.1.-). Catalysed by nucleoside triphosphate pyrophosphatase: maf.
Thymidine <=> dTMP. dTMP + H2O <=> Thymidine + Orthophosphate (R01569, EC 3.1.3.5). Catalysed by 5'/3'-nucleotidase: surE.
Biotin <=> Biotinyl-5'-AMP. ATP + Biotin <=> Diphosphate + Biotinyl-5'-AMP (R01074, EC 6.3.4.15). Catalysed by BirA family transcriptional regulator, biotin operon repressor / biotin---[acetyl-CoA-carboxylase] ligase: M1L26_000852.
Biotinyl-5'-AMP <=> Holo-[carboxylase]. Biotinyl-5'-AMP + Apo-[carboxylase] <=> AMP + Holo-[carboxylase] (R05145, EC 6.3.4.15). Catalysed by BirA family transcriptional regulator, biotin operon repressor / biotin---[acetyl-CoA-carboxylase] ligase: M1L26_000852.
Tetrahydrobiopterin <=> 7,8-Dihydrobiopterin. Tetrahydrobiopterin + NADP+ <=> 7,8-Dihydrobiopterin + NADPH + H+ (R11765, EC 1.5.1.3). Catalysed by dihydrofolate reductase: M1L26_000884.
Reduced FMN <=> Prenylated FMNH2. Dimethylallyl phosphate + Reduced FMN <=> Prenylated FMNH2 + Orthophosphate (R11225, EC 2.5.1.129). Catalysed by flavin prenyltransferase: M1L26_001086.
myo-Inositol 4-phosphate <=> myo-Inositol. myo-Inositol 4-phosphate + H2O <=> myo-Inositol + Orthophosphate (R01186, EC 3.1.3.25). Catalysed by myo-inositol-1(or 4)-monophosphatase: M1L26_001127.
L-Glutamate 5-semialdehyde <=> L-Glutamate. L-Glutamate 5-semialdehyde + NAD+ + H2O <=> L-Glutamate + NADH + H+ (R00245, EC 1.2.1.88). Catalysed by RHH-type transcriptional regulator, proline utilization regulon repressor / proline dehydrogenase / delta 1-pyrroline-5-carboxylate dehydrogenase: putA.
sn-Glycerol 3-phosphate <=> Glycerone phosphate. sn-Glycerol 3-phosphate + NAD+ <=> Glycerone phosphate + NADH + H+ (R00842, EC 1.1.1.94). Catalysed by glycerol-3-phosphate dehydrogenase (NAD(P)+): M1L26_000798.
sn-Glycerol 3-phosphate <=> Glycerone phosphate. sn-Glycerol 3-phosphate + NADP+ <=> Glycerone phosphate + NADPH + H+ (R00844, EC 1.1.1.94). Catalysed by glycerol-3-phosphate dehydrogenase (NAD(P)+): M1L26_000798.
sn-Glycerol 3-phosphate <=> 1-Acyl-sn-glycerol 3-phosphate. Acyl phosphate + sn-Glycerol 3-phosphate <=> 1-Acyl-sn-glycerol 3-phosphate + Orthophosphate (R12241, EC 2.3.1.275). Catalysed by acyl phosphate:glycerol-3-phosphate acyltransferase: plsY (M1L26_000291).
1,2-Diacyl-sn-glycerol <=> Phosphatidate. ATP + 1,2-Diacyl-sn-glycerol <=> ADP + Phosphatidate (R02240, EC 2.7.1.107). Catalysed by diacylglycerol kinase (ATP): M1L26_000080.
CDP-diacylglycerol <=> Phosphatidylglycerophosphate. CDP-diacylglycerol + sn-Glycerol 3-phosphate <=> CMP + Phosphatidylglycerophosphate (R01801, EC 2.7.8.5). Catalysed by CDP-diacylglycerol---glycerol-3-phosphate 3-phosphatidyltransferase: pgsA (M1L26_000385).
Phosphatidylglycerophosphate <=> Phosphatidylglycerol. Phosphatidylglycerophosphate + H2O <=> Phosphatidylglycerol + Orthophosphate (R02029, EC 3.1.3.27). Catalysed by phosphatidylglycerophosphatase A: M1L26_000797.
Cys-Gly <=> Glycine + L-Cysteine. Cys-Gly + H2O <=> L-Cysteine + Glycine (R00899, EC 3.4.11.1). Catalysed by leucyl aminopeptidase: M1L26_000274.
Glutathione <=> R-S-Glutathione. RX + Glutathione <=> Halide + R-S-Glutathione (R03522, EC 2.5.1.18). Catalysed by glutathione S-transferase: M1L26_000108.
R-S-Cysteinylglycine <=> S-Substituted L-cysteine. R-S-Cysteinylglycine + H2O <=> S-Substituted L-cysteine + Glycine (R04951, EC 3.4.11.1). Catalysed by leucyl aminopeptidase: M1L26_000274.
ITP <=> IDP. ATP + IDP <=> ADP + ITP (R00722, EC 2.7.4.6). Catalysed by nucleoside-diphosphate kinase: ndk.
Acyl-[acyl-carrier protein] <=> trans-2,3-Dehydroacyl-[acyl-carrier protein]. Acyl-[acyl-carrier protein] + NADP+ <=> trans-2,3-Dehydroacyl-[acyl-carrier protein] + NADPH + H+ (R01404, EC 1.3.1.10). Catalysed by enoyl-[acyl-carrier protein] reductase I: M1L26_000623.
Deoxycytidine <=> dCMP. dCMP + H2O <=> Deoxycytidine + Orthophosphate (R01664, EC 3.1.3.5). Catalysed by 5'/3'-nucleotidase: surE.
Pyridoxal <=> Pyridoxamine. Pyridoxamine + H2O + Oxygen <=> Pyridoxal + Ammonia + Hydrogen peroxide (R01710, EC 1.4.3.5). Catalysed by pyridoxamine 5'-phosphate oxidase: pdxH.
Pyridoxal <=> Pyridoxine. Pyridoxine + Oxygen <=> Pyridoxal + Hydrogen peroxide (R01711, EC 1.4.3.5). Catalysed by pyridoxamine 5'-phosphate oxidase: pdxH.
Nicotinamide-beta-riboside <=> Nicotinamide D-ribonucleotide. Nicotinamide D-ribonucleotide + H2O <=> Nicotinamide-beta-riboside + Orthophosphate (R02323, EC 3.1.3.5). Catalysed by 5'/3'-nucleotidase: surE.
Deoxyuridine <=> dUMP. dUMP + H2O <=> Deoxyuridine + Orthophosphate (R02102, EC 3.1.3.5). Catalysed by 5'/3'-nucleotidase: surE.
3-Oxoacyl-[acyl-carrier protein] <=> (3R)-3-Hydroxyacyl-[acyl-carrier protein]. (3R)-3-Hydroxyacyl-[acyl-carrier protein] + NADP+ <=> 3-Oxoacyl-[acyl-carrier protein] + NADPH + H+ (R02767, EC 1.1.1.100). Catalysed by 3-oxoacyl-[acyl-carrier protein] reductase: fabG.
(3R)-3-Hydroxyacyl-[acyl-carrier protein] <=> trans-2,3-Dehydroacyl-[acyl-carrier protein]. (3R)-3-Hydroxyacyl-[acyl-carrier protein] <=> trans-2,3-Dehydroacyl-[acyl-carrier protein] + H2O (R10208, EC 4.2.1.59). Catalysed by 3-hydroxyacyl-[acyl-carrier-protein] dehydratase: fabZ.
UDP-N-acetylmuramoyl-L-alanine <=> UDP-N-acetylmuramoyl-L-alanyl-D-glutamate. ATP + UDP-N-acetylmuramoyl-L-alanine + D-Glutamate <=> ADP + Orthophosphate + UDP-N-acetylmuramoyl-L-alanyl-D-glutamate (R02783, EC 6.3.2.9). Catalysed by UDP-N-acetylmuramoylalanine--D-glutamate ligase: murD (M1L26_000990).
UDP-N-acetylmuramoyl-L-alanyl-gamma-D-glutamyl-L-lysine <=> UDPMurNAc(oyl-L-Ala-D-gamma-Glu-L-Lys-D-Ala-D-Ala). ATP + UDP-N-acetylmuramoyl-L-alanyl-gamma-D-glutamyl-L-lysine + D-Alanyl-D-alanine <=> ADP + Orthophosphate + UDPMurNAc(oyl-L-Ala-D-gamma-Glu-L-Lys-D-Ala-D-Ala) (R04573, EC 6.3.2.10). Catalysed by UDP-N-acetylmuramoyl-tripeptide--D-alanyl-D-alanine ligase: M1L26_000176.
UDPMurNAc(oyl-L-Ala-D-gamma-Glu-L-Lys-D-Ala-D-Ala) <=> MurAc(oyl-L-Ala-D-gamma-Glu-L-Lys-D-Ala-D-Ala)-diphospho-undecaprenol. UDPMurNAc(oyl-L-Ala-D-gamma-Glu-L-Lys-D-Ala-D-Ala) + di-trans,poly-cis-Undecaprenyl phosphate <=> UMP + MurAc(oyl-L-Ala-D-gamma-Glu-L-Lys-D-Ala-D-Ala)-diphospho-undecaprenol (R05629, EC 2.7.8.13). Catalysed by phospho-N-acetylmuramoyl-pentapeptide-transferase: mraY.
MurAc(oyl-L-Ala-D-gamma-Glu-L-Lys-D-Ala-D-Ala)-diphospho-undecaprenol <=> Undecaprenyl-diphospho-N-acetylmuramoyl-(N-acetylglucosamine)-L-alanyl-gamma-D-glutamyl-L-lysyl-D-alanyl-D-alanine. MurAc(oyl-L-Ala-D-gamma-Glu-L-Lys-D-Ala-D-Ala)-diphospho-undecaprenol + UDP-N-acetyl-alpha-D-glucosamine <=> Undecaprenyl-diphospho-N-acetylmuramoyl-(N-acetylglucosamine)-L-alanyl-gamma-D-glutamyl-L-lysyl-D-alanyl-D-alanine + UDP (R05662, EC 2.4.1.227). Catalysed by UDP-N-acetylglucosamine--N-acetylmuramyl-(pentapeptide) pyrophosphoryl-undecaprenol N-acetylglucosamine transferase: M1L26_000068.
UDP-N-acetylmuramoyl-L-alanine <=> UDP-N-acetylmuramate. ATP + UDP-N-acetylmuramate + L-Alanine <=> ADP + Orthophosphate + UDP-N-acetylmuramoyl-L-alanine (R03193, EC 6.3.2.8). Catalysed by UDP-N-acetylmuramate--alanine ligase: M1L26_000456, M1L26_000571.
3'-AMP <=> Adenosine. 3'-AMP + H2O <=> Adenosine + Orthophosphate (R01562, EC 3.1.3.6). Catalysed by 5'/3'-nucleotidase: surE.
3'-UMP <=> Uridine. 3'-UMP + H2O <=> Uridine + Orthophosphate (R01877, EC 3.1.3.6). Catalysed by 5'/3'-nucleotidase: surE.
Carbamate <=> Carbamoyl phosphate. ATP + Carbamate <=> ADP + Carbamoyl phosphate (R01395, EC 6.3.5.5). Catalysed by carbamoyl-phosphate synthase large subunit: carB; carbamoyl-phosphate synthase small subunit: carA.
Glutaminyl-tRNA <=> L-Glutamyl-tRNA(Gln). Glutaminyl-tRNA + L-Glutamate + Orthophosphate + ADP <=> L-Glutamyl-tRNA(Gln) + L-Glutamine + ATP + H2O (R03905, EC 6.3.5.7). Catalysed by aspartyl-tRNA(Asn)/glutamyl-tRNA(Gln) amidotransferase subunit A: gatA (M1L26_000299); aspartyl-tRNA(Asn)/glutamyl-tRNA(Gln) amidotransferase subunit B: gatB (M1L26_000637); aspartyl-tRNA(Asn)/glutamyl-tRNA(Gln) amidotransferase subunit C: gatC (M1L26_000587).
3'-CMP <=> Cytidine. 3'-CMP + H2O <=> Cytidine + Orthophosphate (R02370, EC 3.1.3.6). Catalysed by 5'/3'-nucleotidase: surE.
L-Selenocystathionine <=> Selenohomocysteine. L-Selenocystathionine + H2O <=> Selenohomocysteine + Ammonia + Pyruvate (R04941, EC 4.4.1.13). Catalysed by cysteine-S-conjugate beta-lyase: metC.
L-Selenomethionine <=> Selenomethionyl-tRNA(Met). ATP + L-Selenomethionine + tRNA(Met) <=> AMP + Diphosphate + Selenomethionyl-tRNA(Met) (R04773, EC 6.1.1.10). Catalysed by methionyl-tRNA synthetase: metG (M1L26_000482).
Guanosine 3'-phosphate <=> Guanosine. Guanosine 3'-phosphate + H2O <=> Guanosine + Orthophosphate (R02148, EC 3.1.3.6). Catalysed by 5'/3'-nucleotidase: surE.
L-Allothreonine <=> Glycine. L-Allothreonine <=> Glycine + Acetaldehyde (R06171, EC 4.1.2.48). Catalysed by threonine aldolase: M1L26_000211, M1L26_000212.
(S)-2-Aminobutanoate <=> gamma-L-Glutamyl-L-2-aminobutyrate. ATP + L-Glutamate + (S)-2-Aminobutanoate <=> ADP + Orthophosphate + gamma-L-Glutamyl-L-2-aminobutyrate (R10993, EC 6.3.2.2). Catalysed by glutamate---cysteine ligase: gshA.
gamma-L-Glutamyl-L-2-aminobutyrate <=> Ophthalmate. ATP + gamma-L-Glutamyl-L-2-aminobutyrate + Glycine <=> ADP + Orthophosphate + Ophthalmate (R10994, EC 6.3.2.3). Catalysed by glutathione synthase: gshB.
Acyl-[acyl-carrier protein] <=> Acyl phosphate. Acyl-[acyl-carrier protein] + Orthophosphate <=> Acyl phosphate + Acyl-carrier protein (R12240, EC 2.3.1.274). Catalysed by phosphate acyltransferase: plsX (M1L26_000172).
Acyl-[acyl-carrier protein] + Malonyl-[acyl-carrier protein] <=> 3-Oxoacyl-[acyl-carrier protein] + CO2 + Acyl-carrier protein (R02768, EC 2.3.1.179). Catalysed by 3-oxoacyl-[acyl-carrier-protein] synthase II: fabF.

[Other genes on the map]
petA (M1L26_000122): ubiquinol-cytochrome c reductase iron-sulfur subunit [K00411; EC 7.1.1.8]
M1L26_001075: cytochrome b/b6 [K00412]
M1L26_001076: cytochrome c1 [K00413]
M1L26_000933: F0F1 ATP synthase subunit A [K02108]
M1L26_000935: hypothetical protein [K02109]
M1L26_000936: hypothetical protein [K02109]
M1L26_000934: F0F1 ATP synthase subunit C [K02110]
atpA (M1L26_000372): F0F1 ATP synthase subunit alpha [K02111; EC 7.1.2.2, 7.2.2.1]
atpD (M1L26_000334): F0F1 ATP synthase subunit beta [K02112; EC 7.1.2.2, 7.2.2.1]
atpH (M1L26_000371): ATP synthase F1 subunit delta [K02113]
M1L26_000335: F0F1 ATP synthase subunit epsilon [K02114]
M1L26_000257: F0F1 ATP synthase subunit gamma [K02115]
M1L26_000022: cytochrome c oxidase assembly protein [K02258]
ctaD (M1L26_000642): cytochrome c oxidase subunit I [K02274; EC 7.1.1.9]
coxB (M1L26_000641): cytochrome c oxidase subunit II [K02275; EC 7.1.1.9]
M1L26_000323: cytochrome c oxidase subunit 3 [K02276; EC 7.1.1.9]
M1L26_000786: penicillin-binding protein [K05515; EC 3.4.16.4]
M1L26_000711: D-alanyl-D-alanine carboxypeptidase [K07258; EC 3.4.16.4]
M1L26_000843: cytochrome c family protein [K08738]

[Modules complete in this genome]
De novo purine biosynthesis, PRPP + glutamine => IMP (M00048)
Adenine ribonucleotide biosynthesis, IMP => ADP,ATP (M00049)
Guanine ribonucleotide biosynthesis, IMP => GDP,GTP (M00050)
Pyrimidine ribonucleotide biosynthesis, UMP => UDP/UTP,CDP/CTP (M00052)
Deoxyribonucleotide biosynthesis, ADP/GDP/CDP/UDP => dATP/dGTP/dCTP/dUTP (M00053)
NADH:quinone oxidoreductase, prokaryotes (M00144)
Succinate dehydrogenase, prokaryotes (M00149)
Citrate cycle, first carbon oxidation, oxaloacetate => 2-oxoglutarate (M00010)
Citrate cycle, second carbon oxidation, 2-oxoglutarate => oxaloacetate (M00011)
PRPP biosynthesis, ribose-5P => PRPP (M00005)
Glutathione biosynthesis, glutamate => glutathione (M00118)
Citrate cycle (TCA cycle, Krebs cycle) (M00009)
Cytochrome bc1 complex respiratory unit (M00151)
Cytochrome c oxidase, prokaryotes (M00155)
F-type ATPase, prokaryotes and chloroplasts (M00157)
Fatty acid biosynthesis, elongation (M00083)
Pyruvate oxidation, pyruvate => acetyl-CoA (M00307)
Phosphatidylethanolamine (PE) biosynthesis, PA => PS => PE (M00093)
CAM (Crassulacean acid metabolism), light (M00169)
Lipoic acid biosynthesis, plants and bacteria, octanoyl-ACP => dihydrolipoyl-E2/H (M00881)
Pyrimidine deoxyribonucleotide biosynthesis, UDP => dTTP (M00938)
Proline degradation, proline => glutamate (M00970)

[Related pathways]
Glycolysis / Gluconeogenesis; Citrate cycle (TCA cycle); Pentose phosphate pathway; Pentose and glucuronate interconversions; Fructose and mannose metabolism; Fatty acid biosynthesis; Ubiquinone and other terpenoid-quinone biosynthesis; Oxidative phosphorylation; Arginine biosynthesis; Purine metabolism; Pyrimidine metabolism; Alanine, aspartate and glutamate metabolism; Glycine, serine and threonine metabolism; Monobactam biosynthesis; Cysteine and methionine metabolism; Valine, leucine and isoleucine degradation; Lysine biosynthesis; Lysine degradation; Arginine and proline metabolism; Phenylalanine, tyrosine and tryptophan biosynthesis; Selenocompound metabolism; D-Amino acid metabolism; Glutathione metabolism; Amino sugar and nucleotide sugar metabolism; O-Antigen nucleotide sugar biosynthesis; Peptidoglycan biosynthesis; Glycerolipid metabolism; Inositol phosphate metabolism; Glycerophospholipid metabolism; Pyruvate metabolism; Glyoxylate and dicarboxylate metabolism; Propanoate metabolism; One carbon pool by folate; Methane metabolism; Carbon fixation by Calvin cycle; Other carbon fixation pathways; Thiamine metabolism; Riboflavin metabolism; Vitamin B6 metabolism; Nicotinate and nicotinamide metabolism; Pantothenate and CoA biosynthesis; Biotin metabolism; Lipoic acid metabolism; Folate biosynthesis; Porphyrin metabolism; Terpenoid backbone biosynthesis; Nitrogen metabolism
